One subsystem of EMBL GEMs Actinomyces massiliensis 4401292, a genome-scale metabolic model of Actinomyces massiliensis 4401292: 3 reactions and 2 genes.
The model file names no subsystems; reactions are grouped by the subsystem or pathway that their identifiers have in BiGG, VMH, KEGG or MetaCyc, so a group may be only a fragment of its pathway.

1. Allantoin transport in via proton symport
   Allantoin [extracellular space] + H+ [extracellular space] <=> Allantoin [cytosol] + H+ [cytosol]
   Genes: WP_017194231.1

2. Deoxyadenosine kinase, EC 2.7.1.76
   ATP + Deoxyadenosine => ADP + DAMP + H+  (cytosol)

3. Nucleoside diphosphate kinase  ATPIDP, EC 2.7.4.6
   ATP + IDP => ADP + ITP  (cytosol)
   Genes: WP_008729609.1

Subsystem: Purine metabolism